NL_bin_26_pep (JianfengLiu1/Biohydrogen_GEMs_iMeta): Reactions with no subsystem
Organism: an organism or community that the file does not name
125 reactions and 6 genes.

- ATP + Ammonia + UTP → ADP + CTP + H+ + Phosphate in the cytosol. CTP synthase (NH3), encoded by NL_bin_26_GM001441.
- 0.000223 10-Formyltetrahydrofolate + 0.513689 L-Alanine + 0.000223 S-Adenosyl-L-methionine + 0.295792 L-Arginine + 0.241055 L-Asparagine + 0.241055 L-Aspartate + 54.1248 ATP + 0.005205 Calcium + 0.005205 Chloride + 0.000576 Coenzyme A + 0.0001 Co2+ + 0.133508 CTP + 0.000709 Copper + 0.09158 L-Cysteine + 0.026166 DATP + 0.027017 DCTP + 0.027017 DGTP + 0.026166 DTTP + 0.000223 Flavin adenine dinucleotide oxidized + 0.006715 Fe2+ + 0.007808 Iron (Fe3+) + 0.26316 L-Glutamine + 0.26316 L-Glutamate + 0.612638 Glycine + 0.215096 GTP + 48.6015 H2O + 0.094738 L-Histidine + 0.290529 L-Isoleucine + 0.195193 Potassium + 0.450531 L-Leucine + 0.343161 L-Lysine + 0.153686 L-Methionine + 0.008675 Magnesium + 0.000223 5,10-Methylenetetrahydrofolate + 0.000691 Manganese + 0.0001 Menaquinol 8 + 0.001831 Nicotinamide adenine dinucleotide + 0.000447 Nicotinamide adenine dinucleotide phosphate + 0.185265 L-Phenylalanine + 0.221055 L-Proline + 0.000223 Pyridoxal 5'-phosphate + 0.000223 Riboflavin C17H20N4O6 + 0.215792 L-Serine + 0.004338 Sulfate + 0.000223 5,6,7,8-Tetrahydrofolate + 0.000223 Thiamine diphosphate + 0.253687 L-Threonine + 0.056843 L-Tryptophan + 0.137896 L-Tyrosine + 0.1 Undecaprenyl-diphospho-N-acetylmuramoyl-(N-acetylglucosamine)-L-ala-D-glu-meso-2,6-diaminopimeloyl-D-ala-D-ala + 0.144104 UTP + 0.423162 L-Valine + 0.000341 Zinc → 53.95 ADP + 53.95 H+ + 53.9457 Phosphate + 0.773903 Diphosphate in the cytosol. Biomass reaction, no gene assigned.
- 2 5 Diamino 6 hydroxy 4 5 phosphoribosylamino pyrimidine + H2O → 5-Amino-6-(5'-phosphoribosylamino)uracil + Ammonia in the cytosol. Diaminohydroxyphosphoribosylaminopyrimidine deaminase, encoded by NL_bin_26_GM000156.
- ATP + L-Glutamate + Ammonia → ADP + L-Glutamine + Phosphate in the cytosol. Glutamine synthetase, encoded by NL_bin_26_GM001023.
- ATP + L-Glutamate + TRNA (Glu) → AMP + L-Glutamyl-tRNA(Glu) + Diphosphate in the cytosol. Glutamyl tRNA synthetase, no gene assigned.
- H2O + 4 Porphobilinogen → 4 H+ + Hydroxymethylbilane + 4 Ammonia in the cytosol. Hydroxymethylbilane synthase, encoded by NL_bin_26_GM001128.
- H+ + Nicotinamide adenine dinucleotide - reduced + O2 → Hydrogen peroxide + Nicotinamide adenine dinucleotide in the cytosol. NADH oxidase (EC 1.6.3.1, 1.6.3.3), encoded by NL_bin_26_GM000416.
- H+ + O-Succinylbenzoyl-CoA → 1,4-Dihydroxy-2-naphthoyl-CoA + H2O in the cytosol. Naphthoate synthase a, encoded by NL_bin_26_GM001279.
- 1,4-Dihydroxy-2-naphthoyl-CoA + H2O → Coenzyme A + 1,4-Dihydroxy-2-naphthoate + H+ in the cytosol. Naphthoate synthase b, no gene assigned.
- 2-Oxobutanoate ⇌ in the extracellular space. 2-Oxobutanoate exchange, no gene assigned.
- 5'-deoxyribose ⇌ in the extracellular space. EX_5drib_e, no gene assigned.
- L-alanine-L-glutamate ⇌ in the extracellular space. L-alanine-L-glutamate exchange, no gene assigned.
- 4-aminobenzoate-glutamate ⇌ in the extracellular space. EX_abg4_e, no gene assigned.
- Acetaldehyde ⇌ in the extracellular space. Acetaldehyde exchange, no gene assigned.
- N-Acetyl-D-glucosamine 1-phosphate ⇌ in the extracellular space. N-Acetyl-D-glucosamine 1-phosphate exchange, no gene assigned.
- N-Acetyl-D-glucosamine ⇌ in the extracellular space. N-Acetyl-D-glucosamine exchange, no gene assigned.
- N-Acetyl-D-mannosamine ⇌ in the extracellular space. N-Acetyl-D-mannosamine exchange, no gene assigned.
- R Acetoin ⇌ in the extracellular space. EX actn R LPAREN e RPAREN, no gene assigned.
- L-Alanine ⇌ in the extracellular space. L-Alanine exchange, no gene assigned.
- Arbutin 6-phosphate ⇌ in the extracellular space. 4-Hydroxy-benzyl alcohol exchange, no gene assigned.
- Arbutin ⇌ in the extracellular space. Arbutin exchange, no gene assigned.
- L-Arginine ⇌ in the extracellular space. L-Arginine exchange, no gene assigned.
- L-Asparagine ⇌ in the extracellular space. L-Asparagine exchange, no gene assigned.
- Arsenite ⇌ in the extracellular space. Arsenite exchange, no gene assigned.
- L-Aspartate ⇌ in the extracellular space. L-Aspartate exchange, no gene assigned.
- Benzoate ⇌ in the extracellular space. Benzoate exchange, no gene assigned.
- Calcium ⇌ in the extracellular space. Calcium exchange (EC 3.6.3.8), no gene assigned.
- Cys Gly ⇌ in the extracellular space. Cys-Gly exchange, no gene assigned.
- Choline ⇌ in the extracellular space. Choline exchange, no gene assigned.
- N,N'-diacetylchitobiose ⇌ in the extracellular space. Chitobiose exchange, no gene assigned.
- Citrate ⇌ in the extracellular space. Citrate exchange, no gene assigned.
- Chloride ⇌ in the extracellular space. Chloride exchange, no gene assigned.
- CO2 ⇌ in the extracellular space. CO2 exchange, no gene assigned.
- Carbon monoxide ⇌ in the extracellular space. EX co LPAREN e RPAREN, no gene assigned.
- Coenzyme A ⇌ in the extracellular space. EX coa LPAREN e RPAREN, no gene assigned.
- Co2+ ⇌ in the extracellular space. Co2+ exchange, no gene assigned.
- Copper ⇌ in the extracellular space. Cu2+ exchange, no gene assigned.
- L-Cysteine ⇌ in the extracellular space. L-Cysteine exchange, no gene assigned.
- L-Cystathionine ⇌ in the extracellular space. L Cystine exchange, no gene assigned.
- Cytidine ⇌ in the extracellular space. Cytidine exchange, no gene assigned.
- Decanoate (n-C10:0) ⇌ in the extracellular space. Decanoate (n-C10:0) exchange, no gene assigned.
- Deoxycytidine ⇌ in the extracellular space. Deoxycytidine exchange, no gene assigned.
- Dodecanoate (n-C12:0) ⇌ in the extracellular space. Dodecanoate (n-C12:0) exchange, no gene assigned.
- Diacetyl ⇌ in the extracellular space. Diacetyl exchange, no gene assigned.
- Formaldehyde ⇌ in the extracellular space. Formaldehyde exchange, no gene assigned.
- Fe2+ ⇌ in the extracellular space. Fe2+ exchange, no gene assigned.
- Iron (Fe3+) ⇌ in the extracellular space. Fe3+ exchange, no gene assigned.
- Fe(III)dicitrate ⇌ in the extracellular space. Fe(III)dicitrate exchange, no gene assigned.
- Ferrypyoverdine P putida KT2440 specific ⇌ in the extracellular space. Ferrypyoverdine  P putida KT2440 specific  exchange, no gene assigned.
- N-Formimidoyl-L-glutamate ⇌ in the extracellular space. Exchange of N-Formimidoyl-L-Glutamate, no gene assigned.
- Fumarate ⇌ in the extracellular space. Fumarate exchange, no gene assigned.
- D-Glucosamine ⇌ in the extracellular space. D-Glucosamine exchange, no gene assigned.
- Glycolaldehyde ⇌ in the extracellular space. Glycolaldehyde exchange, no gene assigned.
- D-Glucose ⇌ in the extracellular space. D-Glucose exchange, no gene assigned.
- L-Glutamine ⇌ in the extracellular space. L-Glutamine exchange, no gene assigned.
- D-Glutamate ⇌ in the extracellular space. D Glutamate exchange, no gene assigned.
- L-Glutamate ⇌ in the extracellular space. L-Glutamate exchange, no gene assigned.
- Glycine ⇌ in the extracellular space. Glycine exchange, no gene assigned.
- Glycine betaine ⇌ in the extracellular space. Glycine betaine exchange, no gene assigned.
- GMP ⇌ in the extracellular space. GMP exchange, no gene assigned.
- Oxidized glutathione ⇌ in the extracellular space. Oxidized glutathione exchange, no gene assigned.
- Reduced glutathione ⇌ in the extracellular space. Reduced glutathione exchange, no gene assigned.
- Hydrogen ⇌ in the extracellular space. H2 exchange, no gene assigned.
- Hydrogen peroxide ⇌ in the extracellular space. Hydrogen peroxide exchange, no gene assigned.
- H2O ⇌ in the extracellular space. H2O exchange, no gene assigned.
- Hydrogen sulfide ⇌ in the extracellular space. Hydrogen sulfide exchange, no gene assigned.
- H+ ⇌ in the extracellular space. H+ exchange, no gene assigned.
- Hexadecanoate (n-C16:0) ⇌ in the extracellular space. Hexadecanoate (n-C16:0) exchange, no gene assigned.
- Hexadecenoate (n-C16:1) ⇌ in the extracellular space. Hexadecenoate (n-C16:1) exchange, no gene assigned.
- L-Histidine ⇌ in the extracellular space. L-Histidine exchange, no gene assigned.
- Heptanoate ⇌ in the extracellular space. Heptanoate exchange, no gene assigned.
- Hexanoate (n-C6:0) ⇌ in the extracellular space. Hexanoate (n-C6:0) exchange, no gene assigned.
- L-Isoleucine ⇌ in the extracellular space. L-Isoleucine exchange, no gene assigned.
- Indole ⇌ in the extracellular space. Indole exchange, no gene assigned.
- Myo-Inositol ⇌ in the extracellular space. Myo-Inositol exchange, no gene assigned.
- Iron bound extracellular staphyloferrin A ⇌ in the extracellular space. EX_istfrnA_e, no gene assigned.
- Iron bound extracellular staphyloferrin B ⇌ in the extracellular space. EX_istfrnB_e, no gene assigned.
- Potassium ⇌ in the extracellular space. K+ exchange, no gene assigned.
- L-Leucine ⇌ in the extracellular space. L-Leucine exchange, no gene assigned.
- L-Lysine ⇌ in the extracellular space. L-Lysine exchange, no gene assigned.
- L-Malate ⇌ in the extracellular space. L-Malate exchange, no gene assigned.
- Maltose ⇌ in the extracellular space. Maltose exchange, no gene assigned.
- Maltotriose ⇌ in the extracellular space. Maltotriose exchange, no gene assigned.
- Maltotetraose ⇌ in the extracellular space. Maltotetraose exchange, no gene assigned.
- D-Mannose ⇌ in the extracellular space. D-Mannose exchange, no gene assigned.
- D-Methionine ⇌ in the extracellular space. D-Methionine exchange, no gene assigned.
- L-Methionine ⇌ in the extracellular space. L-Methionine exchange, no gene assigned.
- Magnesium ⇌ in the extracellular space. Mg exchange, no gene assigned.
- Myo-Inositol hexakisphosphate ⇌ in the extracellular space. Myo-Inositol hexakisphosphate exchange, no gene assigned.
- Manganese ⇌ in the extracellular space. Mn2+ exchange, no gene assigned.
- D-Mannitol ⇌ in the extracellular space. D-Mannitol exchange, no gene assigned.
- Ammonium ⇌ in the extracellular space. Ammonia exchange, no gene assigned.
- Nitrite ⇌ in the extracellular space. Nitrite exchange, no gene assigned.
- O2 ⇌ in the extracellular space. O2 exchange, no gene assigned.
- Octadecanoate (n-C18:0) ⇌ in the extracellular space. Octadecanoate (n-C18:0) exchange, no gene assigned.
- Octadecenoate (n-C18:1) ⇌ in the extracellular space. Octadecenoate (n-C18:1) exchange, no gene assigned.
- Octanoate (n-C8:0) ⇌ in the extracellular space. Octanoate (n-C8:0) exchange, no gene assigned.
- Ornithine ⇌ in the extracellular space. Ornithine exchange, no gene assigned.
- L-Phenylalanine ⇌ in the extracellular space. L-Phenylalanine exchange, no gene assigned.
- Phosphate ⇌ in the extracellular space. Phosphate exchange, no gene assigned.
- Propanoyl phosphate ⇌ in the extracellular space. Propanoyl phosphate exchange, no gene assigned.
- Diphosphate ⇌ in the extracellular space. Diphosphate exchange, no gene assigned.
- L-Proline ⇌ in the extracellular space. L-Proline exchange, no gene assigned.
- L-Prolinylglycine ⇌ in the extracellular space. L-Prolinylglycine exchange, no gene assigned.
- Putrescine ⇌ in the extracellular space. Putrescine exchange, no gene assigned.
- Pyoverdine P putida specific ⇌ in the extracellular space. Pyoverdine  P putida specific  exchange, no gene assigned.
- Quinate ⇌ in the extracellular space. Quinate exchange, no gene assigned.
- L-Serine ⇌ in the extracellular space. L-Serine exchange, no gene assigned.
- Sulfate ⇌ in the extracellular space. Sulfate exchange, no gene assigned.
- Staphyloferrin A ⇌ in the extracellular space. EX_stfrnA_e, no gene assigned.
- Staphyloferrin B ⇌ in the extracellular space. EX_stfrnB_e, no gene assigned.
- Succinate ⇌ in the extracellular space. Succinate exchange, no gene assigned.
- Thiamin ⇌ in the extracellular space. Thiamin exchange, no gene assigned.
- L-Threonine ⇌ in the extracellular space. L-Threonine exchange, no gene assigned.
- Thymidine ⇌ in the extracellular space. Thymidine exchange, no gene assigned.
- Trehalose ⇌ in the extracellular space. Trehalose exchange, no gene assigned.
- L-Tryptophan ⇌ in the extracellular space. L-Tryptophan exchange, no gene assigned.
- Tetradecanoate (n-C14:0) ⇌ in the extracellular space. Tetradecanoate (n-C14:0) exchange, no gene assigned.
- Tetradecenoate (n-C14:1) ⇌ in the extracellular space. Tetradecenoate (n-C14:1) exchange, no gene assigned.
- L-Tyrosine ⇌ in the extracellular space. L-Tyrosine exchange, no gene assigned.
- Urea ⇌ in the extracellular space. Urea exchange, no gene assigned.
- Uridine ⇌ in the extracellular space. Uridine exchange, no gene assigned.
- L-Valine ⇌ in the extracellular space. L-Valine exchange, no gene assigned.
- Xanthine ⇌ in the extracellular space. Xanthine exchange, no gene assigned.
- Zinc ⇌ in the extracellular space. Zinc exchange, no gene assigned.